One subsystem of AGORA2 Acinetobacter baumannii Naval 82, a genome-scale metabolic model of Acinetobacter baumannii Naval 82, version 2.01: 21 reactions and 23 genes.

reaction | equation | compartment | EC | gene rule | PMID
succinate dehyrdogenase | FADH2 + Ubiquinone-8 ⇌ FAD + Ubiquinol-8 | cytosol | 1.3.99.1 | (ACINNAV82_RS20615 and ACINNAV82_RS20610) or ACINNAV82_RS20625 or ACINNAV82_RS20620 | -
3-Carboxy-1-hydroxypropyl-ThPP:lipoamide | 3-Carboxy-1-hydroxypropyl-ThPP + lipoamide ⇌ S-Succinyldihydrolipoamide + Thiamine diphosphate | cytosol | 1.2.4.2 | 903921.3.3186_13.peg or 903921.3.3187_12.peg or 903921.3.3188_11.peg | -
2-oxoglutarate dehydrogenase | 2-Oxoglutarate + H+ + Thiamine diphosphate → 3-Carboxy-1-hydroxypropyl-ThPP + CO2 | cytosol | 1.2.4.2 | 903921.3.3186_13.peg or 903921.3.3187_12.peg or 903921.3.3188_11.peg | -
aconitase (half-reaction A, Citrate hydro-lyase) | Citrate ⇌ cis-Aconitate + H2O | cytosol | 4.2.1.3 | ACINNAV82_RS13905 or (ACINNAV82_RS13905 and ACINNAV82_RS07035) | -
aconitase (half-reaction B, Isocitrate hydro-lyase) | cis-Aconitate + H2O ⇌ Isocitrate | cytosol | 4.2.1.3 | ACINNAV82_RS13905 or (ACINNAV82_RS13905 and ACINNAV82_RS07035) | -
Isocitrate Dehydrogenase (NADP) | Isocitrate + NADP+ → 2-Oxoglutarate + CO2 + NADPH | cytosol | 1.1.1.42 | 903921.3.3167_7.peg or 903921.3.3169_10.peg or 903921.3.3169_10.peg | -
Isocitrate lyase | Isocitrate → glyoxylate + Succinate | cytosol | 4.1.3.1 | 903921.3.114_41.peg | -
succinate dehydrogenase | FAD + Succinate → FADH2 + Fumarate | cytosol | - | - | -
fumarate reductase | Fumarate + Ubiquinol-8 → Ubiquinone-8 + Succinate | cytosol | 1.3.99.1 | - | -
succinate dehydrogenase (irreversible) | Ubiquinone-8 + Succinate → Fumarate + Ubiquinol-8 | cytosol | 1.3.5.2 | 903921.3.3192_33.peg or 903921.3.3193_29.peg | -
Fumarase | Fumarate + H2O ⇌ L-malate | cytosol | 4.2.1.2 | 903921.3.240_36.peg or 903921.3.2713_34.peg | -
(S)-Malate:FAD oxidoreductase, irreversible | FAD + L-malate → FADH2 + Oxaloacetate | cytosol | - | ACINNAV82_RS05980 | -
citrate synthase | Acetyl-CoA + H2O + Oxaloacetate → Citrate + CoA + H+ | cytosol | 2.3.3.1, 2.3.3.16, 2.3.3.3 | - | -
Oxaloacetate synthase, reversible | Citrate + CoA + H+ ⇌ Acetyl-CoA + H2O + Oxaloacetate | cytosol | 2.3.3.1, 2.3.3.3, 4.1.3.7 | 903921.3.3194.peg | -
Malate Dehydrogenase | L-malate + NAD+ ⇌ H+ + NADH + Oxaloacetate | cytosol | 1.1.1.299, 1.1.1.37 | 903921.3.2592_38.peg | -
Malate dehydrogenase (ubiquinone 8 as acceptor) | L-malate + Ubiquinone-8 → Oxaloacetate + Ubiquinol-8 | cytosol | 1.1.5.4 | 903921.3.177_40.peg | -
Malate dehydrogenase (menaquinone 8 as acceptor) | L-malate + Menaquinone 8 → Menaquinol 8 + Oxaloacetate | cytosol | 1.1.5.4 | 903921.3.177_40.peg | -
malic enzyme (NAD) | L-malate + NAD+ → CO2 + NADH + Pyruvate | cytosol | 1.1.1.38 | ACINNAV82_RS14405 | -
succinate dehydrogenase (irreversible) (menaquinone8) | Menaquinone 8 + Succinate → Fumarate + Menaquinol 8 | cytosol | - | 903921.3.3192_33.peg or 903921.3.3193_29.peg | -
succinyl-CoA synthetase (ADP-forming) | ATP + CoA + Succinate ⇌ ADP + phosphate + Succinyl-CoA | cytosol | 6.2.1.5 | 903921.3.3184_20.peg or 903921.3.3185_21.peg | -
succinyl-CoA:enzyme N6-(dihydrolipoyl)lysine S-succinyltransferase, irreversible | dihydrolipoamide + Succinyl-CoA → S-Succinyldihydrolipoamide + CoA | cytosol | - | 903921.3.3186_13.peg or 903921.3.3187_12.peg or 903921.3.3188_11.peg | -

Genes: 903921.3.3186_13.peg, 903921.3.3187_12.peg, 903921.3.3188_11.peg, ACINNAV82_RS13905, ACINNAV82_RS07035, 903921.3.240_36.peg, 903921.3.2713_34.peg, 903921.3.3167_7.peg, 903921.3.3169_10.peg, 903921.3.114_41.peg, ACINNAV82_RS05980, 903921.3.2592_38.peg, 903921.3.177_40.peg, ACINNAV82_RS14405, 903921.3.3194.peg, ACINNAV82_RS20615, ACINNAV82_RS20610, ACINNAV82_RS20625, ACINNAV82_RS20620, 903921.3.3192_33.peg, 903921.3.3193_29.peg, 903921.3.3184_20.peg, 903921.3.3185_21.peg

Subsystem: Citric acid cycle